NT5044 (franciscozorrilla/melanie_screen_GEMs): Glutamate metabolism
Organism: an organism or community that the file does not name
3 reactions and 5 genes.
The model file names no subsystems; reactions are grouped by the subsystem or pathway that their identifiers have in BiGG, VMH, KEGG or MetaCyc, so a group may be only a fragment of its pathway.

1. Glutamine synthetase (GLNS), EC 6.3.1.2
   ATP + L-Glutamate + Ammonium -> ADP + L-Glutamine + H+ + Phosphate  (cytosol)
   Genes: NC_017867_1_1176 and NC_017867_1_671

2. Glutamate synthase (NADPH) (GLUSy), EC 1.4.1.13
   2-Oxoglutarate + L-Glutamine + H+ + NADPH -> 2 L-Glutamate + NADP+  (cytosol)
   Genes: NC_017867_1_851 and NC_017867_1_852

3. Glutamate dehydrogenase (NADP) (GLUDy), EC 1.4.1.4
   L-Glutamate + H2O + NADP+ <-> 2-Oxoglutarate + H+ + NADPH + Ammonium  (cytosol)
   Genes: NC_017867_1_10

Genes: NC_017867_1_1176, NC_017867_1_671, NC_017867_1_10, NC_017867_1_851, NC_017867_1_852